AGORA2 Staphylococcus epidermidis NIH05003: Purine catabolism
Organism: Staphylococcus epidermidis NIH05003
13 reactions and 15 genes.

1. 5aizc decarboxylase (5AIZCDC), EC 4.1.1.21
   5-amino-1-(5-phospho-D-ribosyl)imidazole-4-carboxylate + proton → 5-amino-1-(5-phospho-D-ribosyl)imidazole + Carbon dioxide  (cytosol)
   Genes: (HMPREF1388_RS09025 and HMPREF1388_RS09030) or HMPREF1388_RS09025 or HMPREF1388_RS09030

2. 5-Hydroxyisourate amidohydrolase (5HISAH)
   5-Hydroxyisourate + Water ⇌ 5-Hydroxy-2-oxo-4-ureido-2,5-dihydro-1H-imidazole-5-carboxylate + proton  (cytosol)
   Genes: EQW00_RS08235 [WP_001830129.1] or HMPREF1388_RS08455

3. adenosine hydrolase (ADNUC), EC 3.2.2.8
   Adenosine + Water → Adenine + D-ribose  (cytosol)
   Genes: HMPREF1388_RS09065

4. Purine-Nucleoside Phosphorylase (Deoxyadenosine) (PUNP2), EC 2.4.2.1
   2-deoxyadenosine + hydrogenphosphate ⇌ 2-Deoxy-D-ribose 1-phosphate + Adenine  (cytosol)
   Genes: HMPREF1388_RS00510 or WP_002440540.1

5. Purine-Nucleoside Phosphorylase (Deoxyguanosine) (PUNP4), EC 2.4.2.1, 2.4.2.4
   Deoxyguanosine + hydrogenphosphate ⇌ 2-Deoxy-D-ribose 1-phosphate + Guanine  (cytosol)
   Genes: HMPREF1388_RS00510 or WP_002440540.1

6. Purine-Nucleoside Phosphorylase (Deoxyinosine) (PUNP6), EC 2.4.2.1, 2.4.2.4
   Deoxyinosine + hydrogenphosphate ⇌ 2-Deoxy-D-ribose 1-phosphate + Hypoxanthine  (cytosol)
   Genes: HMPREF1388_RS00510 or WP_002440540.1

7. Purine-Nucleoside Phosphorylase (Inosine) (PUNP5), EC 2.4.2.1, 2.4.2.15
   Inosine + hydrogenphosphate ⇌ Hypoxanthine + alpha-D-Ribose 1-phosphate  (cytosol)
   Genes: HMPREF1388_RS00510 or WP_002440540.1

8. Purine nucleoside:orthophosphate ribosyltransferase (PNSDOPRT)
   Nebularine + hydrogenphosphate ⇌ Purine + alpha-D-Ribose 1-phosphate  (cytosol)
   Genes: WP_002440540.1

9. Purine-Nucleoside Phosphorylase (Guanosine) (PUNP3), EC 2.4.2.1, 2.4.2.15
   Guanosine + hydrogenphosphate ⇌ Guanine + alpha-D-Ribose 1-phosphate  (cytosol)
   Genes: HMPREF1388_RS00510 or WP_002440540.1

10. Urate-3-ribonucleoside:orthophosphate D-ribosyltransferase (URNRT)
   hydrogenphosphate + Urate-3-ribonucleoside ⇌ alpha-D-Ribose 1-phosphate + Urate  (cytosol)
   Genes: WP_002440546.1 or HMPREF1388_RS00520

11. Allantoate amidinohydrolase (ALLTAH), EC 3.5.3.4
   allantoate + Water ⇌ (-)-Ureidoglycolate + Urea  (cytosol)
   Genes: hutG [WP_001831441.1]

12. xanthine phosphoribosyltransferase (XPPT), EC 2.4.2.22, 2.4.2.8
   5-Phospho-alpha-D-ribose 1-diphosphate + Xanthine → Diphosphate + Xanthosine 5-phosphate  (cytosol)
   Genes: 1155133.3.1229.peg

13. Xanthine phosphoribosyltransferase, reversible (XPPTr), EC 2.4.2.22, 2.4.2.8
   Diphosphate + Xanthosine 5-phosphate ⇌ 5-Phospho-alpha-D-ribose 1-diphosphate + Xanthine  (cytosol)
   Genes: (HMPREF1388_RS00220 or hpt [WP_001832216.1]) or (HMPREF1388_RS05110 or xpt [WP_001829410.1])